AGORA2 Shigella flexneri K 272: Glycolysis/gluconeogenesis
Organism: Shigella flexneri K 272
33 reactions and 36 genes.

- H2O + Salicin 6-phosphate -> 2-(Hydroxymethyl)phenol + D-Glucose 6-phosphate in the cytosol. 6-phospho-beta-glucosidase (EC 3.2.1.86), encoded by SFK272_RS21830 or SFK272_RS17560.
- D-Glucose 6-phosphate <-> beta-D-glucose 6-phosphate in the cytosol. alpha-D-Glucose 6-phosphate ketol-isomerase (EC 5.3.1.9), encoded by SFK272_RS19940.
- beta-D-glucose 6-phosphate <-> D-Fructose 6-phosphate in the cytosol. beta-D-Glucose 6-phosphate ketol-isomerase (EC 5.3.1.9), encoded by SFK272_RS19940.
- ATP + D-Fructose 6-phosphate -> ADP + D-Fructose 1,6-bisphosphate + H+ in the cytosol. Phosphofructokinase (EC 2.7.1.11), encoded by 766148.3.2179_23.peg or 766148.3.4275_22.peg.
- D-Fructose 1,6-bisphosphate <-> Dihydroxyacetone phosphate + Glyceraldehyde 3-phosphate in the cytosol. Fructose-Bisphosphate Aldolase (EC 4.1.2.13), encoded by 766148.3.2804_4.peg or 766148.3.3728_5.peg.
- Dihydroxyacetone phosphate <-> Glyceraldehyde 3-phosphate in the cytosol. Triose-Phosphate Isomerase (EC 5.3.1.1), encoded by 766148.3.4272_45.peg.
- Glyceraldehyde 3-phosphate + NAD+ + phosphate <-> 3-Phospho-D-glyceroyl phosphate + H+ + NADH in the cytosol. Glyceraldehyde-3-Phosphate Dehydrogenase (EC 1.2.1.12, 1.2.1.59), encoded by 766148.3.2015_11.peg or 766148.3.2119_11.peg or 766148.3.2120_11.peg.
- 3-Phospho-D-glyceroyl phosphate + H2O -> 3-Phospho-D-glycerate + H+ + phosphate in the cytosol. Acylphosphatase (EC 3.6.1.7), encoded by SFK272_RS07060.
- 3-Phospho-D-glycerate + ATP <-> 3-Phospho-D-glyceroyl phosphate + ADP in the cytosol. Phosphoglycerate Kinase (EC 2.7.2.3), encoded by 766148.3.3729_30.peg.
- D-Glycerate 2-phosphate <-> 3-Phospho-D-glycerate in the cytosol. Phosphoglycerate Mutase (EC 5.4.2.1, 5.4.2.11, 5.4.2.12), encoded by 766148.3.345_33.peg or 766148.3.993_33.peg.
- D-Fructose 1,6-bisphosphate + H2O -> D-Fructose 6-phosphate + phosphate in the cytosol. Fructose-Bisphosphatase (EC 3.1.3.11), encoded by 766148.3.178_8.peg or 766148.3.3739_10.peg or 766148.3.4266_10.peg.
- D-Glucose 6-phosphate <-> D-Fructose 6-phosphate in the cytosol. Glucose-6-Phosphate Isomerase (EC 5.3.1.9), encoded by 766148.3.4105_27.peg.
- beta D-Glucose 1-phosphate <-> beta-D-glucose 6-phosphate in the cytosol. phosphoglucomutase (EC 5.4.2.2), encoded by SFK272_RS09375.
- D-Glucose 1-phosphate <-> D-Glucose 6-phosphate in the cytosol. Phosphoglucomutase (EC 5.4.2.2, 5.4.2.5, 5.4.2.8), encoded by SFK272_RS04530.
- H2O + Salicin 6-phosphate -> 2-(Hydroxymethyl)phenol + beta-D-glucose 6-phosphate in the cytosol. Salicin 6 phosphate glucohydrolase (EC 3.2.1.86), encoded by SFK272_RS17015 or (SFK272_RS21830 or SFK272_RS17560).
- Arbutin 6-phosphate + H2O -> D-Glucose 6-phosphate + Hydroquinone in the cytosol. Arbutin 6-phosphate glucohydrolase (EC 3.2.1.86), encoded by SFK272_RS17560 or SFK272_RS21830.
- Arbutin 6-phosphate + H2O -> beta-D-glucose 6-phosphate + Hydroquinone in the cytosol. Arbutin 6-phosphate glucohydrolase (EC 3.2.1.86), encoded by SFK272_RS17015 or (SFK272_RS17560 or SFK272_RS21830).
- Acetate + ATP + CoA -> Acetyl-CoA + AMP + Diphosphate in the cytosol. Acetyl Coenzyme A Synthetase (EC 6.2.1.1), no gene assigned.
- S-Acetyldihydrolipoamide + CoA <-> Acetyl-CoA + dihydrolipoamide in the cytosol. pyruvate dehydrogenase (dihydrolipoamide) reversible (EC 2.3.1.12), encoded by SFK272_RS02230.
- dihydrolipoamide + NAD+ -> H+ + lipoamide + NADH in the cytosol. pyruvate dehydrogenase (dihydrolipoamide dehydrogenase) (EC 1.8.1.4), encoded by SFK272_RS02235 or SFK272_RS02235.
- Ethanol + NAD+ <-> Acetaldehyde + H+ + NADH in the cytosol. alcohol dehydrogenase (ethanol) (EC 1.1.1.1, 1.1.1.71), encoded by SFK272_RS08335.
- 6-Phospho-beta-D-glucosyl-(1,4)-D-glucose + H2O -> D-Glucose 6-phosphate + D-glucose in the cytosol. 6-phospho-beta-glucosidase (EC 3.2.1.86), encoded by SFK272_RS17560 or SFK272_RS21830.
- beta D-glucose <-> D-glucose in the cytosol. aldose 1-epimerase (glucose), reversible (EC 5.1.3.3), encoded by SFK272_RS04750.
- ATP + D-glucose -> ADP + D-Glucose 6-phosphate + H+ in the cytosol. Hexokinase (D-Glucose:ATP) (EC 2.7.1.1, 2.7.1.2), encoded by SFK272_RS15365.
- D-Glycerate 2-phosphate <-> H2O + Phosphoenolpyruvate in the cytosol. Enolase (EC 4.2.1.11), encoded by 766148.3.3611_3.peg.
- ADP + H+ + Phosphoenolpyruvate -> ATP + Pyruvate in the cytosol. Pyruvate Kinase (EC 2.7.1.40), encoded by 766148.3.2386_36.peg or 766148.3.2470_36.peg.
- L-lactate + NAD+ <-> H+ + NADH + Pyruvate in the cytosol. L-Lactate Dehydrogenase (EC 1.1.1.27), encoded by SFK272_RS22745.
- ATP + H2O + Pyruvate -> AMP + 2 H+ + Phosphoenolpyruvate + phosphate in the cytosol. phosphoenolpyruvate synthase (EC 2.7.9.2), encoded by SFK272_RS11605.
- ATP + D-Fructose 1-phosphate -> ADP + D-Fructose 1,6-bisphosphate + H+ in the cytosol. fructose-1-phosphate kinase (EC 2.7.1.56), encoded by SFK272_RS14190 and unknown gene.
- D-Glucose 1-phosphate + H2O -> D-glucose + phosphate in the cytosol. Glucose-1-phosphatase, irreversible, encoded by SFK272_RS07320.
- ATP + D-Glucose 1-phosphate + H+ -> ADP alpha-D-glucoside(2-) + Diphosphate in the cytosol. glucose-1-phosphate adenylyltransferase (EC 2.7.7.27), encoded by SFK272_RS23680 and unknown gene.
- ATP + beta D-glucose -> ADP + beta-D-glucose 6-phosphate + H+ in the cytosol. ATPD-glucose 6-phosphotransferase (EC 2.7.1.1), encoded by SFK272_RS15365.
- ATP + D-Tagatose 6-phosphate -> ADP + H+ + D-Tagatose 1,6-biphosphate in the cytosol. Phosphofructokinase (EC 2.7.1.11), encoded by (SFK272_RS14190 and unknown gene) or SFK272_RS20785.